One subsystem of CP043179 (sDiegoMart/coralme), a genome-scale metabolic model of an organism or community that the file does not name: 15 reactions and 16 genes.
The model file names no subsystems; reactions are grouped by the subsystem or pathway that their identifiers have in BiGG, VMH, KEGG or MetaCyc, so a group may be only a fragment of its pathway.

1. Enolase, EC 4.2.1.11
   D-Glycerate 2-phosphate <=> H2O + Phosphoenolpyruvate  (cytosol)
   Genes: G_PA14_17320 [FQ342_04880]

2. Pyruvate kinase, EC 2.7.1.40
   ADP + H+ + Phosphoenolpyruvate => ATP + Pyruvate  (cytosol)
   Genes: G_PA14_45050 [FQ342_02350] or G_PA14_56240 [FQ342_18235]

3. Phosphoenolpyruvate synthase, EC 2.7.9.2
   ATP + H2O + Pyruvate => Phosphate + 2 H+ + AMP + Phosphoenolpyruvate  (cytosol)
   Genes: G_PA14_41670 [FQ342_01480]

4. Fructose-bisphosphate aldolase, EC 4.1.2.13
   D-Fructose 1,6-bisphosphate <=> Dihydroxyacetone phosphate + Glyceraldehyde 3-phosphate  (cytosol)
   Genes: G_PA14_07230 [FQ342_13270]

5. Triose-phosphate isomerase, EC 5.3.1.1
   Dihydroxyacetone phosphate <=> Glyceraldehyde 3-phosphate  (cytosol)
   Genes: G_PA14_62830 [FQ342_06680]

6. Glyceraldehyde-3-phosphate dehydrogenase, EC 1.2.1.12, 1.2.1.59
   Phosphate + NAD+ + Glyceraldehyde 3-phosphate <=> H+ + NADH + 3-Phospho-D-glyceroyl phosphate  (cytosol)
   Genes: G_PA14_22890 [FQ342_19255] or G_PA14_25250 [FQ342_01035]

7. Phosphoglycerate kinase, EC 2.7.2.3
   ATP + 3-Phospho-D-glycerate <=> ADP + 3-Phospho-D-glyceroyl phosphate  (cytosol)
   Genes: G_PA14_07190 [FQ342_13255]

8. D-glyceraldehyde 3-phosphate:NADP+ oxidoreductase, EC 1.2.1.9, 1.2.1.12
   H2O + NADP+ + Glyceraldehyde 3-phosphate => 2 H+ + NADPH + 3-Phospho-D-glycerate  (cytosol)
   Genes: G_PA14_34600 [FQ342_23905] or G_PA14_25250 [FQ342_01035]

9. Phosphoglycerate mutase, EC 5.4.2.1, 5.4.2.11, 5.4.2.12
   D-Glycerate 2-phosphate <=> 3-Phospho-D-glycerate  (cytosol)
   Genes: G_PA14_67770 [FQ342_09065]

10. Fructose-bisphosphatase, EC 3.1.3.11
   H2O + D-Fructose 1,6-bisphosphate => Phosphate + D-Fructose 6-phosphate  (cytosol)
   Genes: G_PA14_67490 [FQ342_08955]

11. Glucose-6-phosphate isomerase, EC 5.3.1.9
   D-Glucose 6-phosphate <=> D-Fructose 6-phosphate  (cytosol)
   Genes: G_PA14_62620 [FQ342_15790]

12. Hexokinase (D-glucose:ATP), EC 2.7.1.1, 2.7.1.2
   ATP + D-Glucose => ADP + H+ + D-Glucose 6-phosphate  (cytosol)
   Genes: G_PA14_22930 [PA14_22930]

13. Glycogen phosphorylase, EC 2.4.1.1
   Phosphate + Glycogen => D-Glucose 1-phosphate  (cytosol)
   Genes: G_PA14_36840 [FQ342_08970]

14. Glucose-1-phosphate adenylyltransferase, EC 2.7.7.27
   ATP + H+ + D-Glucose 1-phosphate => Diphosphate + ADPglucose  (cytosol)

15. Glycogen synthase (ADPGlc), EC 2.4.1.21
   ADPglucose => ADP + H+ + Glycogen  (cytosol)
   Genes: G_PA14_36570 [FQ342_28100]

Genes: G_PA14_17320, G_PA14_07230, G_PA14_67490, G_PA14_22890, G_PA14_25250, G_PA14_36840, G_PA14_36570, G_PA14_22930, G_PA14_62620, G_PA14_07190, G_PA14_67770, G_PA14_41670, G_PA14_45050, G_PA14_56240, G_PA14_62830, G_PA14_34600

Subsystem: Glycolysis / Gluconeogenesis